One subsystem of . (ModelSEED/MicrobiomeNotebooks), a genome-scale metabolic model of Bacteroides uniformis ATCC 8492: 14 reactions and 11 genes.
The model file names no subsystems; reactions are grouped by the subsystem or pathway that their identifiers have in BiGG, VMH, KEGG or MetaCyc, so a group may be only a fragment of its pathway.

- ATP + PAN → ADP + H+ + 4-phosphopantothenate in the cytosol. ATP:pantothenate 4'-phosphotransferase (EC 2.7.1.33), encoded by DHPHOK_18390 or DHPHOK_18520.
- CTP + L-Cysteine + 4-phosphopantothenate → PPi + CMP + 2 H+ + (R)-4'-Phosphopantothenoyl-L-cysteine in the cytosol. (R)-4'-Phosphopantothenate:L-cysteine ligase (EC 6.3.2.5), encoded by DHPHOK_17035.
- H+ + (R)-4'-Phosphopantothenoyl-L-cysteine → CO2 + Phosphopantetheine in the cytosol. N-[(R)-4'-Phosphopantothenoyl]-L-cysteine carboxy-lyase (EC 4.1.1.36), encoded by DHPHOK_17035.
- ATP + Phosphopantetheine → PPi + Dephospho-CoA in the cytosol. ATP:pantetheine-4'-phosphate adenylyltransferase (EC 2.7.7.3), encoded by DHPHOK_04240.
- ATP + Dephospho-CoA → ADP + CoA + H+ in the cytosol. ATP:dephospho-CoA 3'-phosphotransferase (EC 2.7.1.24), encoded by DHPHOK_18000.
- ATP + L-Cysteine + 4-phosphopantothenate → PPi + AMP + 2 H+ + (R)-4'-Phosphopantothenoyl-L-cysteine in the cytosol. (R)-4'-Phosphopantothenate:L-cysteine ligase (EC 6.3.2.5, 6.3.2.51), encoded by DHPHOK_17035.
- ATP + N-Pantothenoylcysteine → ADP + H+ + (R)-4'-Phosphopantothenoyl-L-cysteine in the cytosol. ATP:pantothenate 4'-phosphotransferase (EC 2.7.1.33), encoded by DHPHOK_18390.
- NADP + Pantoate ⇌ NADPH + H+ + 2-Dehydropantoate in the cytosol. (R)-Pantoate:NADP+ 2-oxidoreductase (EC 1.1.1.169), encoded by DHPHOK_17865 or DHPHOK_19120 or DHPHOK_05195.
- H2O + 3-Methyl-2-oxobutanoate + 5-10-Methylenetetrahydrofolate ⇌ Tetrahydrofolate + 2-Dehydropantoate in the cytosol. 5,10-Methylenetetrahydrofolate:3-methyl-2-oxobutanoate hydroxymethyltransferase (EC 2.1.2.11), encoded by DHPHOK_15615.
- ATP + Pantetheine → ADP + H+ + Phosphopantetheine in the cytosol. ATP:pantothenate 4'-phosphotransferase (EC 2.7.1.33, 2.7.1.34), encoded by DHPHOK_18390 or DHPHOK_18520.
- NADPH + H+ + ALCTT ⇌ NADP + 2,3-Dihydroxy-isovalerate in the cytosol. 2,3-Dihydroxy-3-methylbutanoate:NADP+ oxidoreductase (isomerizing) (EC 1.1.1.86), encoded by DHPHOK_17865 or DHPHOK_19120.
- 2,3-Dihydroxy-isovalerate → H2O + 3-Methyl-2-oxobutanoate in the cytosol. 2,3-Dihydroxy-3-methylbutanoate hydro-lyase (EC 4.2.1.9), encoded by DHPHOK_19140.
- H2O + ACP → 2 H+ + Phosphopantetheine + apo-ACP in the cytosol. [Acyl-carrier-protein] 4'-pantetheine-phosphohydrolase (EC 3.1.4.14), encoded by DHPHOK_12345.
- CoA + apo-ACP → Adenosine 3-5-bisphosphate + ACP in the cytosol. CoA:apo-[acyl-carrier-protein] pantetheinephosphotransferase (EC 2.7.8.-, 2.7.8.7), no gene assigned.

Subsystem: Pantothenate and CoA biosynthesis